One subsystem of Path2Models BMID000000141212, a genome-scale metabolic model of Listeria monocytogenes serotype 1/2a (strain 08-5923): 22 reactions and 20 genes.
The model assigns no subsystems; reactions are grouped by the KEGG pathway of their KEGG reaction, so a group may be only a fragment of its pathway. Arrows are two-way because the pipeline did not curate directions.

reaction | equation | compartment | EC | gene rule | PMID
sn-Glycero-3-phosphoethanolamine glycerophosphohydrolase | H2O + sn-glycero-3-phosphoethanolamine zwitterion <-> H(+) + ethanolamine + sn-glycerol 3-phosphate(2-) | intracellular | 3.1.4.2, 3.1.4.46 | LM5923_0643 or LM5923_1383 | -
ethanolamine ammonia-lyase (acetaldehyde-forming) | NH4(+) + acetaldehyde <-> ethanolamine | intracellular | 4.3.1.7 | LM5923_1200 or LM5923_1201 or LM5923_1202 or MetaCyc_GH7Z_1210_MONOMER | -
acyl-CoA:sn-glycerol-3-phosphate 1-O-acyltransferase | CoA + 1-acyl-sn-glycerol 3-phosphate <-> acyl-CoA + sn-glycerol 3-phosphate(2-) | intracellular | 2.3.1.15 | LM5923_1375 or LM5923_1962 or MetaCyc_GH7Z_1998_MONOMER | -
acyl-CoA:1-acyl-sn-glycerol-3-phosphate 2-O-acyltransferase | a 1,2-diacylglycerol-3-phosphate + CoA <-> 1-acyl-sn-glycerol 3-phosphate + acyl-CoA | intracellular | 2.3.1.51 | LM5923_1746 | -
Phosphatidylglycerol cholinephosphohydrolase | H2O + sn-glycerol 3-phosphate(2-) <-> H(+) + 1,2-diacyl-sn-glycerol + sn-glycerol 3-phosphate(2-) | intracellular | 3.1.4.3 | LM5923_2762 | -
ATP:1,2-diacylglycerol 3-phosphotransferase | H(+) + a 1,2-diacylglycerol-3-phosphate + ADP <-> ATP + 1,2-diacyl-sn-glycerol | intracellular | 2.7.1.107 | LM5923_1558 | -
Phosphatidylcholine cholinephosphohydrolase | H(+) + choline phosphate + 1,2-diacyl-sn-glycerol <-> a 1,2-diacyl-sn-glycero-3-phosphocholine + H2O | intracellular | 3.1.4.3 | LM5923_2762 or MetaCyc_GH7Z_2829_MONOMER | -
Phosphatidylcholine 1-acylhydrolase | H(+) + 2-acylglycerophosphocholine + fatty acid anion <-> H(+) + a 1,2-diacyl-sn-glycero-3-phosphocholine + H2O | intracellular | 3.1.1.32 | - | -
Phosphatidylcholine 2-acylhydrolase | H(+) + fatty acid anion + 1-acylglycerophosphocholine <-> H(+) + a 1,2-diacyl-sn-glycero-3-phosphocholine + H2O | intracellular | 3.1.1.4 | - | -
Phosphatidylcholine phosphatidohydrolase | H(+) + a 1,2-diacylglycerol-3-phosphate + choline <-> a 1,2-diacyl-sn-glycero-3-phosphocholine + H2O | intracellular | 3.1.4.4 | - | -
Phosphatidylethanolamine ethanolaminephosphohydrolase | H2O + sn-glycero-3-phosphoethanolamine zwitterion <-> phosphoethanolamine + 1,2-diacyl-sn-glycerol | intracellular | 3.1.4.3 | LM5923_2762 | -
1,2-diacyl-sn-glycerol 3-phosphate phosphohydrolase | 1,2-diacyl-sn-glycerol + phosphate <-> a 1,2-diacylglycerol-3-phosphate + H2O | intracellular | 3.1.3.4, 3.1.3.81 | LM5923_1558 | -
CTP:phosphatidate cytidyltransferase | H(+) + diphosphate(3-) + a CDP-diacylglycerol <-> H(+) + a 1,2-diacylglycerol-3-phosphate + CTP(3-) | intracellular | 2.7.7.41 | LM5923_1408 | -
CTP:1,2-diacyl-sn-glycerol 3-phosphotransferase | H(+) + a 1,2-diacylglycerol-3-phosphate + CDP <-> 1,2-diacyl-sn-glycerol + CTP(3-) | intracellular | 2.7.1.174 | LM5923_1558 | -
CTP:sn-glycerol-3-phosphate cytidylyltransferase | H(+) + diphosphate(3-) + CDP-glycerol(2-) <-> H(+) + CTP(3-) + sn-glycerol 3-phosphate(2-) | intracellular | 2.7.7.39 | LM5923_1126 | -
sn-Glycerol-3-phosphate:NAD+ 2-oxidoreductase | H(+) + NADH(2-) + glycerone phosphate <-> sn-glycerol 3-phosphate(2-) + NAD(+) | intracellular | 1.1.1.261, 1.1.1.8, 1.1.1.94 | LM5923_2088 | -
sn-Glycerol-3-phosphate:NADP+ 2-oxidoreductase | H(+) + NADPH + glycerone phosphate <-> NADP(+) + sn-glycerol 3-phosphate(2-) | intracellular | 1.1.1.261, 1.1.1.94 | LM5923_2088 | -
sn-Glycerol-3-phosphate:(acceptor) 2-oxidoreductase | H(+) + sn-glycerol 3-phosphate(2-) + FAD <-> H(+) + FADH2 + glycerone phosphate | intracellular | 1.1.5.3, 1.1.99.5 | LM5923_1384 | -
sn-Glycero-3-phosphocholine glycerophosphohydrolase | H2O + L-alpha-glycerophosphocholine <-> H(+) + sn-glycerol 3-phosphate(2-) + choline | intracellular | 3.1.4.2, 3.1.4.46 | LM5923_0643 or LM5923_1383 | -
CDP-diacylglycerol:sn-glycerol-3-phosphate 3-phosphatidyltransferase | H(+) + CMP + 3-(3-sn-phosphatidyl)-sn-glycerol 1-phosphate <-> a CDP-diacylglycerol + sn-glycerol 3-phosphate(2-) | intracellular | 2.7.8.5 | LM5923_1489 | -
CDP-diacylglycerol:phosphatidylglycerol 3-phosphatidyltransferase | H(+) + CMP + a cardiolipin <-> a CDP-diacylglycerol + sn-glycerol 3-phosphate(2-) | intracellular | 2.7.8.-, 2.7.8.5 | LM5923_2647 or LM5923_2964 | -
R07390 | alditol + a cardiolipin <-> 2 sn-glycerol 3-phosphate(2-) | intracellular | 2.7.8.- | LM5923_2647 or LM5923_2964 | -

Subsystem: Glycerophospholipid metabolism